One subsystem of Path2Models BMID000000142563, a genome-scale metabolic model of Staphylococcus warneri (strain SG1): 1 reaction and 1 gene.
The model assigns no subsystems; reactions are grouped by the KEGG pathway of their KEGG reaction, so a group may be only a fragment of its pathway. Arrows are two-way because the pipeline did not curate directions.

1. R03966, EC 5.3.2.-, 5.3.2.6
   (3E)-2-oxohex-3-enedioate ⇌ (3E)-2-oxohex-3-enedioate  (intracellular)
   Genes: A284_06820

Subsystem: Dioxin degradation